dTDP-alpha-D-mycaminose biosynthesis in an organism or community that the file does not name
Subsystem of Oscillatoria-nigro-viridis (paromita98/RECONSTRUCTION-OF-GENOME-SCALE-METABOLIC-MODEL), a genome-scale metabolic model of an organism or community that the file does not name. It holds 3 reactions and 3 genes.

1. dTTP:alpha-D-glucose-1-phosphate thymidylyltransferase, EC 2.7.7.24
   Glucose-1-phosphate + TTP <=> PPi + dTDPglucose  (cytosol)

2. dTDPglucose 4,6-hydro-lyase, EC 4.2.1.46
   dTDPglucose => H2O + dTDP-4-oxo-6-deoxy-D-glucose  (cytosol)
   Genes: NC_019729_1_2158096_2157059

3. dTDP-3-amino-3,6-dideoxy-alpha-D-glucopyranose:2-oxoglutarate aminotransferase, EC 2.6.1.89
   L-Glutamate + dTDP-3-oxo-6-deoxy-D-glucose <=> 2-Oxoglutarate + dTDP-3-amino-3,6-dideoxy-D-glucose  (cytosol)
   Genes: NC_019729_1_4274297_4273281 or NC_019729_1_7377025_7378149

Genes: NC_019729_1_2158096_2157059, NC_019729_1_4274297_4273281, NC_019729_1_7377025_7378149